# Metabolic pathways - Salmonella enterica subsp. enterica serovar Typhimurium 798 (part 9 of 9)
KEGG pathway sef01100
Organism: Salmonella enterica subsp. enterica serovar Typhimurium 798 (Prokaryotes > Bacteria > Enterobacteria > Salmonella)
Projected from a reference pathway through KEGG orthologs, so not all of it need apply to this organism.

[Further reactions]
2-Keto-D-gluconic acid <=> D-Gluconic acid. D-Gluconic acid + NADP+ <=> 2-Keto-D-gluconic acid + NADPH + H+ (R01739, EC 1.1.1.215). Catalysed by glyoxylate/hydroxypyruvate/2-ketogluconate reductase: yiaE.
O-Acetyl-L-homoserine <=> L-Homoserine. Acetyl-CoA + L-Homoserine <=> CoA + O-Acetyl-L-homoserine (R01776, EC 2.3.1.31). Catalysed by homoserine O-succinyltransferase/O-acetyltransferase: metA.
Quinate <=> 3-Dehydroquinate. Quinate + NAD+ <=> 3-Dehydroquinate + NADH + H+ (R01872, EC 1.1.1.282). Catalysed by quinate/shikimate dehydrogenase: aroE.
Glutathionylspermidine <=> Spermidine + Glutathione. ATP + Glutathione + Spermidine <=> ADP + Orthophosphate + Glutathionylspermidine (R01917, EC 6.3.1.8). Catalysed by glutathionylspermidine amidase/synthetase: gsp (UMN798_3414).
Glutathionylspermidine <=> Spermidine + Glutathione. Glutathionylspermidine + H2O <=> Glutathione + Spermidine (R01918, EC 3.5.1.78). Catalysed by glutathionylspermidine amidase/synthetase: gsp.
O-Acetyl-L-homoserine <=> L-Homocysteine. O-Acetyl-L-homoserine + Thiosulfate + Thioredoxin + H+ <=> L-Homocysteine + Sulfite + Thioredoxin disulfide + Acetate (R02026). Catalysed by cystathionine gamma-synthase: metB.
Mannitol <=> D-Mannitol 1-phosphate. D-Mannitol 1-phosphate + H2O <=> Mannitol + Orthophosphate (R02167, EC 3.1.3.22). Catalysed by mannitol-1-/sugar-/sorbitol-6-phosphatase: UMN798_2519; mannitol-1-/sugar-/sorbitol-6-/2-deoxyglucose-6-phosphatase: UMN798_1379.
D-Mannitol 1-phosphate <=> D-Fructose 6-phosphate. D-Mannitol 1-phosphate + NAD+ <=> D-Fructose 6-phosphate + NADH + H+ (R00758, EC 1.1.1.17). Catalysed by mannitol-1-phosphate 5-dehydrogenase: mtlD (UMN798_4004).
Propane-1,2-diol <=> (S)-Lactaldehyde. Propane-1,2-diol + NAD+ <=> (S)-Lactaldehyde + NADH + H+ (R02257, EC 1.1.1.77). Catalysed by lactaldehyde reductase: fucO.
(S)-Lactaldehyde <=> Methylglyoxal. (S)-Lactaldehyde + NAD+ <=> Methylglyoxal + NADH + H+ (R10715, EC 1.1.1.6). Catalysed by glycerol dehydrogenase: UMN798_3832, gldA.
Arachidonate <=> Phosphatidylcholine. Phosphatidylcholine + H2O <=> 1-Acyl-sn-glycero-3-phosphocholine + Arachidonate (R01317, EC 3.1.1.4). Catalysed by phospholipase A1/A2: pldA.
Nicotinamide-beta-riboside <=> Nicotinamide. Nicotinamide-beta-riboside + Orthophosphate <=> Nicotinamide + alpha-D-Ribose 1-phosphate (R02294, EC 2.4.2.1). Catalysed by purine-nucleoside phosphorylase: xapA; purine-nucleoside phosphorylase: deoD.
Nicotinamide-beta-riboside <=> Nicotinamide D-ribonucleotide. Nicotinamide D-ribonucleotide + H2O <=> Nicotinamide-beta-riboside + Orthophosphate (R02323, EC 3.1.3.5). Catalysed by 5'-nucleotidase: nagD; 5'/3'-nucleotidase: surE; 5'-nucleotidase / UDP-sugar diphosphatase: ushA.
Nicotinamide D-ribonucleotide <=> NAD+. NAD+ + H2O <=> AMP + Nicotinamide D-ribonucleotide (R00103, EC 3.6.1.22, 3.6.1.9). Catalysed by NAD+ diphosphatase: UMN798_4513; nucleoside triphosphate diphosphatase: UMN798_3211.
Nicotinamide D-ribonucleotide <=> NAD+. ATP + Nicotinamide D-ribonucleotide <=> Diphosphate + NAD+ (R00137, EC 2.7.7.1, 2.7.7.18). Catalysed by nicotinate-nucleotide adenylyltransferase: UMN798_0698; HTH-type transcriptional regulator, transcriptional repressor of NAD biosynthesis genes: nadR.
Nicotinamide D-ribonucleotide <=> Nicotinate D-ribonucleotide. Nicotinamide D-ribonucleotide + H2O <=> Nicotinate D-ribonucleotide + Ammonia (R02322, EC 3.5.1.42). Catalysed by nicotinamide-nucleotide amidase: UMN798_3074.
Nicotinamide-beta-riboside <=> Nicotinamide D-ribonucleotide. ATP + Nicotinamide-beta-riboside <=> ADP + Nicotinamide D-ribonucleotide (R02324, EC 2.7.1.22). Catalysed by HTH-type transcriptional regulator, transcriptional repressor of NAD biosynthesis genes: nadR.
Propane-1,2-diol <=> Propanal. Propane-1,2-diol <=> Propanal + H2O (R02376, EC 4.2.1.28). Catalysed by propanediol dehydratase large subunit: dhaB (UMN798_2205); propanediol dehydratase medium subunit: pduD (UMN798_2206); propanediol dehydratase small subunit: pduE (UMN798_2207).
Propane-1-ol <=> Propanal. Propane-1-ol + NAD+ <=> Propanal + NADH + H+ (R02377, EC 1.1.1.202). Catalysed by 1-propanol dehydrogenase: pduQ (UMN798_2217).
L-Rhamnose <=> L-Rhamnulose (R02437, EC 5.3.1.14). Catalysed by L-rhamnose isomerase: rhaA (UMN798_4387).
L-Rhamnulose <=> L-Rhamnulose 1-phosphate. ATP + L-Rhamnulose <=> ADP + L-Rhamnulose 1-phosphate (R03014, EC 2.7.1.5). Catalysed by rhamnulokinase: rhaB.
L-Rhamnulose 1-phosphate <=> Glycerone phosphate. L-Rhamnulose 1-phosphate <=> Glycerone phosphate + (S)-Lactaldehyde (R02263, EC 4.1.2.19). Catalysed by rhamnulose-1-phosphate aldolase: rhaD.
L-Rhamnonate <=> 2-Dehydro-3-deoxy-L-rhamnonate. L-Rhamnonate <=> 2-Dehydro-3-deoxy-L-rhamnonate + H2O (R03774, EC 4.2.1.90). Catalysed by L-rhamnonate dehydratase: UMN798_2472.
2-Dehydro-3-deoxy-L-rhamnonate <=> (S)-Lactaldehyde. 2-Dehydro-3-deoxy-L-rhamnonate <=> (S)-Lactaldehyde + Pyruvate (R02261, EC 4.1.2.53). Catalysed by 2-dehydro-3-deoxy-L-rhamnonate aldolase: UMN798_2470.
Deoxycytidine <=> Deoxyuridine. Deoxycytidine + H2O <=> Deoxyuridine + Ammonia (R02485, EC 3.5.4.5). Catalysed by cytidine deaminase: cdd.
Deoxyuridine <=> dUMP. ATP + Deoxyuridine <=> ADP + dUMP (R02099, EC 2.7.1.21). Catalysed by thymidine kinase: tdk.
Deoxyuridine <=> dUMP. dUMP + H2O <=> Deoxyuridine + Orthophosphate (R02102, EC 3.1.3.5, 3.1.3.89, 3.1.3.-). Catalysed by 5'-nucleotidase: nagD; 5'/3'-nucleotidase: surE; 5'-nucleotidase: UMN798_2154; 5'-deoxynucleotidase: UMN798_2517; pyrimidine 5'-nucleotidase: UMN798_4930; 5'-nucleotidase / UDP-sugar diphosphatase: ushA.
Deoxyuridine <=> Uracil. Deoxyuridine + Orthophosphate <=> Uracil + 2-Deoxy-D-ribose 1-phosphate (R02484, EC 2.4.2.3, 2.4.2.4, 2.4.2.1). Catalysed by uridine phosphorylase: udp; thymidine phosphorylase: deoA; purine-nucleoside phosphorylase: xapA; purine-nucleoside phosphorylase: deoD.
(R)-Lactaldehyde <=> Methylglyoxal. (R)-Lactaldehyde + NAD+ <=> Methylglyoxal + NADH + H+ (R02527, EC 1.1.1.79). Catalysed by glyoxylate/hydroxypyruvate reductase: UMN798_1181.
(R)-S-Lactoylglutathione <=> Methylglyoxal. (R)-S-Lactoylglutathione <=> Glutathione + Methylglyoxal (R02530, EC 4.4.1.5). Catalysed by lactoylglutathione lyase: gloA (UMN798_1493).
Mannitol <=> D-Mannitol 1-phosphate. Protein N(pi)-phospho-L-histidine + Mannitol <=> Protein histidine + D-Mannitol 1-phosphate (R02704, EC 2.7.1.197). Catalysed by mannitol PTS system EIICBA or EIICB component: mtlA (UMN798_4003).
beta-D-Fructose 6-phosphate <=> alpha-D-Glucose 6-phosphate. alpha-D-Glucose 6-phosphate <=> beta-D-Fructose 6-phosphate (R02740, EC 5.3.1.9). Catalysed by glucose-6-phosphate isomerase: pgi; glucose-6-phosphate isomerase, archaeal: UMN798_2991.
2-Deoxy-D-ribose 1-phosphate <=> 2-Deoxy-D-ribose 5-phosphate (R02749, EC 5.4.2.7). Catalysed by phosphopentomutase: deoB.
2-Deoxy-D-ribose 5-phosphate <=> D-Glyceraldehyde 3-phosphate. 2-Deoxy-D-ribose 5-phosphate <=> D-Glyceraldehyde 3-phosphate + Acetaldehyde (R01066, EC 4.1.2.4). Catalysed by deoxyribose-phosphate aldolase: deoC (UMN798_4940).
2-Deoxy-D-ribose 5-phosphate <=> Deoxyribose. 2-Deoxy-D-ribose 5-phosphate + ADP <=> Deoxyribose + ATP (R02750, EC 2.7.1.15, 2.7.1.229). Catalysed by ribokinase: UMN798_4122, rbsK.
3-Oxoacyl-[acyl-carrier protein] <=> (3R)-3-Hydroxyacyl-[acyl-carrier protein]. (3R)-3-Hydroxyacyl-[acyl-carrier protein] + NADP+ <=> 3-Oxoacyl-[acyl-carrier protein] + NADPH + H+ (R02767, EC 1.1.1.100). Catalysed by 3-oxoacyl-[acyl-carrier protein] reductase: fabG.
(3R)-3-Hydroxyacyl-[acyl-carrier protein] <=> trans-2,3-Dehydroacyl-[acyl-carrier protein]. (3R)-3-Hydroxyacyl-[acyl-carrier protein] <=> trans-2,3-Dehydroacyl-[acyl-carrier protein] + H2O (R10208, EC 4.2.1.59). Catalysed by 3-hydroxyacyl-[acyl-carrier protein] dehydratase / trans-2-decenoyl-[acyl-carrier protein] isomerase: fabA; 3-hydroxyacyl-[acyl-carrier-protein] dehydratase: fabZ.
UDP-N-acetylmuramoyl-L-alanine <=> UDP-N-acetylmuramoyl-L-alanyl-D-glutamate. ATP + UDP-N-acetylmuramoyl-L-alanine + D-Glutamate <=> ADP + Orthophosphate + UDP-N-acetylmuramoyl-L-alanyl-D-glutamate (R02783, EC 6.3.2.9). Catalysed by UDP-N-acetylmuramoylalanine--D-glutamate ligase: murD (UMN798_0139).
UDP-N-acetylmuramoyl-L-alanyl-gamma-D-glutamyl-L-lysine <=> UDPMurNAc(oyl-L-Ala-D-gamma-Glu-L-Lys-D-Ala-D-Ala). ATP + UDP-N-acetylmuramoyl-L-alanyl-gamma-D-glutamyl-L-lysine + D-Alanyl-D-alanine <=> ADP + Orthophosphate + UDPMurNAc(oyl-L-Ala-D-gamma-Glu-L-Lys-D-Ala-D-Ala) (R04573, EC 6.3.2.10). Catalysed by UDP-N-acetylmuramoyl-tripeptide--D-alanyl-D-alanine ligase: murF.
UDPMurNAc(oyl-L-Ala-D-gamma-Glu-L-Lys-D-Ala-D-Ala) <=> MurAc(oyl-L-Ala-D-gamma-Glu-L-Lys-D-Ala-D-Ala)-diphospho-undecaprenol. UDPMurNAc(oyl-L-Ala-D-gamma-Glu-L-Lys-D-Ala-D-Ala) + di-trans,poly-cis-Undecaprenyl phosphate <=> UMP + MurAc(oyl-L-Ala-D-gamma-Glu-L-Lys-D-Ala-D-Ala)-diphospho-undecaprenol (R05629, EC 2.7.8.13). Catalysed by phospho-N-acetylmuramoyl-pentapeptide-transferase: mraY.
MurAc(oyl-L-Ala-D-gamma-Glu-L-Lys-D-Ala-D-Ala)-diphospho-undecaprenol <=> Undecaprenyl-diphospho-N-acetylmuramoyl-(N-acetylglucosamine)-L-alanyl-gamma-D-glutamyl-L-lysyl-D-alanyl-D-alanine. MurAc(oyl-L-Ala-D-gamma-Glu-L-Lys-D-Ala-D-Ala)-diphospho-undecaprenol + UDP-N-acetyl-alpha-D-glucosamine <=> Undecaprenyl-diphospho-N-acetylmuramoyl-(N-acetylglucosamine)-L-alanyl-gamma-D-glutamyl-L-lysyl-D-alanyl-D-alanine + UDP (R05662, EC 2.4.1.227). Catalysed by UDP-N-acetylglucosamine--N-acetylmuramyl-(pentapeptide) pyrophosphoryl-undecaprenol N-acetylglucosamine transferase: murG.
XTP <=> Xanthosine 5'-phosphate. XTP + H2O <=> Xanthosine 5'-phosphate + Diphosphate (R02720, EC 3.6.1.66). Catalysed by XTP/dITP diphosphohydrolase: UMN798_3372.
Pantetheine <=> Pantetheine 4'-phosphate. ATP + Pantetheine <=> ADP + Pantetheine 4'-phosphate (R02971, EC 2.7.1.33). Catalysed by type I pantothenate kinase: coaA.
UDP-N-acetylmuramoyl-L-alanine <=> UDP-N-acetylmuramate. ATP + UDP-N-acetylmuramate + L-Alanine <=> ADP + Orthophosphate + UDP-N-acetylmuramoyl-L-alanine (R03193, EC 6.3.2.8). Catalysed by UDP-N-acetylmuramate--alanine ligase: murC (UMN798_0142).
O-Acetyl-L-homoserine <=> L-Cystathionine. O-Acetyl-L-homoserine + L-Cysteine <=> L-Cystathionine + Acetate (R03217, EC 2.5.1.48). Catalysed by cystathionine gamma-synthase: metB.
3-Hydroxyphenylacetate <=> 3,4-Dihydroxyphenylacetate. 3-Hydroxyphenylacetate + Oxygen + NADH + H+ <=> 3,4-Dihydroxyphenylacetate + NAD+ + H2O (R03299, EC 1.14.14.9). Catalysed by 4-hydroxyphenylacetate 3-monooxygenase: hpaB; flavin reductase (NADH): hpaC.
2',3'-Cyclic AMP <=> 3'-AMP. 2',3'-Cyclic AMP + H2O <=> 3'-AMP (R03537, EC 3.1.4.16). Catalysed by 2',3'-cyclic-nucleotide 2'-phosphodiesterase / 3'-nucleotidase: cpdB (UMN798_4767).
3'-AMP <=> Adenosine. 3'-AMP + H2O <=> Adenosine + Orthophosphate (R01562, EC 3.1.3.6). Catalysed by 2',3'-cyclic-nucleotide 2'-phosphodiesterase / 3'-nucleotidase: cpdB; 5'/3'-nucleotidase: surE.
2',3'-Cyclic UMP <=> 3'-UMP. 2',3'-Cyclic UMP + H2O <=> 3'-UMP (R03538, EC 3.1.4.16). Catalysed by 2',3'-cyclic-nucleotide 2'-phosphodiesterase / 3'-nucleotidase: cpdB.
3'-UMP <=> Uridine. 3'-UMP + H2O <=> Uridine + Orthophosphate (R01877, EC 3.1.3.6). Catalysed by 2',3'-cyclic-nucleotide 2'-phosphodiesterase / 3'-nucleotidase: cpdB; 5'/3'-nucleotidase: surE.
Carbamate <=> Carbamoyl phosphate. ATP + Carbamate <=> ADP + Carbamoyl phosphate (R01395, EC 2.7.2.2, 6.3.5.5). Catalysed by carbamate kinase: arcC, UMN798_4835; carbamoyl-phosphate synthase large subunit: carB; carbamoyl-phosphate synthase small subunit: carA.
L-Selenocysteine <=> L-Alanine + Hydrogen selenide. L-Selenocysteine + Reduced acceptor <=> Hydrogen selenide + L-Alanine + Acceptor (R03599, EC 4.4.1.16). Catalysed by cysteine desulfurase / selenocysteine lyase: UMN798_1431.
Hydrogen selenide <=> Selenophosphoric acid. ATP + Hydrogen selenide + H2O <=> AMP + Selenophosphoric acid + Orthophosphate (R03595, EC 2.7.9.3). Catalysed by selenide, water dikinase: selD (UMN798_1353).
Selenophosphoric acid <=> L-Selenocysteinyl-tRNA(Sec). L-Seryl-tRNA(Sec) + Selenophosphoric acid <=> L-Selenocysteinyl-tRNA(Sec) + Orthophosphate (R08219, EC 2.9.1.1). Catalysed by L-seryl-tRNA(Ser) seleniumtransferase: selA (UMN798_4001), UMN798_4813.
Linoleate <=> Phosphatidylcholine. Phosphatidylcholine + H2O <=> 1-Acyl-sn-glycero-3-phosphocholine + Linoleate (R07064, EC 3.1.1.4). Catalysed by phospholipase A1/A2: pldA.
Glutaminyl-tRNA <=> L-Glutamine. ATP + L-Glutamine + tRNA(Gln) <=> AMP + Diphosphate + Glutaminyl-tRNA (R03652, EC 6.1.1.18). Catalysed by glutaminyl-tRNA synthetase: glnS (UMN798_0742).
Phylloquinone <=> Phylloquinol. Phylloquinone + NADH + H+ <=> Phylloquinol + NAD+ (R03816, EC 1.6.5.2). Catalysed by NAD(P)H dehydrogenase (quinone): wrbA; NAD(P)H dehydrogenase (quinone): UMN798_4765.
2',3'-Cyclic CMP <=> 3'-CMP. 2',3'-Cyclic CMP + H2O <=> 3'-CMP (R03929, EC 3.1.4.16). Catalysed by 2',3'-cyclic-nucleotide 2'-phosphodiesterase / 3'-nucleotidase: cpdB.
3'-CMP <=> Cytidine. 3'-CMP + H2O <=> Cytidine + Orthophosphate (R02370, EC 3.1.3.6). Catalysed by 2',3'-cyclic-nucleotide 2'-phosphodiesterase / 3'-nucleotidase: cpdB; 5'/3'-nucleotidase: surE.
3-Hydroxyisovaleryl-CoA <=> 3-Methylcrotonyl-CoA. 3-Hydroxyisovaleryl-CoA <=> 3-Methylcrotonyl-CoA + H2O (R04137, EC 4.2.1.17). Catalysed by 3-hydroxyacyl-CoA dehydrogenase / enoyl-CoA hydratase / 3-hydroxybutyryl-CoA epimerase: UMN798_2576; 3-hydroxyacyl-CoA dehydrogenase / enoyl-CoA hydratase / 3-hydroxybutyryl-CoA epimerase / enoyl-CoA isomerase: fadB.
2-Aminoethylphosphonate <=> Phosphonoacetaldehyde. 2-Aminoethylphosphonate + Pyruvate <=> Phosphonoacetaldehyde + L-Alanine (R04152, EC 2.6.1.37). Catalysed by 2-aminoethylphosphonate-pyruvate transaminase: phnW (UMN798_0474).
alpha-D-Galactosyl-(1->4)-beta-D-galactosyl-(1->4)-beta-D-glucosyl-(1<->1)-ceramide <=> Lactosylceramide. alpha-D-Galactosyl-(1->4)-beta-D-galactosyl-(1->4)-beta-D-glucosyl-(1<->1)-ceramide + H2O <=> D-Galactose + Lactosylceramide (R03618, EC 3.2.1.22). Catalysed by alpha-galactosidase: melA.
(2S,3S)-3-Hydroxy-2-methylbutanoyl-CoA <=> 2-Methylacetoacetyl-CoA. (2S,3S)-3-Hydroxy-2-methylbutanoyl-CoA + NAD+ <=> 2-Methylacetoacetyl-CoA + NADH + H+ (R04203, EC 1.1.1.35). Catalysed by 3-hydroxyacyl-CoA dehydrogenase / enoyl-CoA hydratase / 3-hydroxybutyryl-CoA epimerase: UMN798_2576; 3-hydroxyacyl-CoA dehydrogenase / enoyl-CoA hydratase / 3-hydroxybutyryl-CoA epimerase / enoyl-CoA isomerase: fadB.
(2S,3S)-3-Hydroxy-2-methylbutanoyl-CoA <=> 2-Methylbut-2-enoyl-CoA. (2S,3S)-3-Hydroxy-2-methylbutanoyl-CoA <=> 2-Methylbut-2-enoyl-CoA + H2O (R04204, EC 4.2.1.17). Catalysed by 3-hydroxyacyl-CoA dehydrogenase / enoyl-CoA hydratase / 3-hydroxybutyryl-CoA epimerase: UMN798_2576; 3-hydroxyacyl-CoA dehydrogenase / enoyl-CoA hydratase / 3-hydroxybutyryl-CoA epimerase / enoyl-CoA isomerase: fadB.
2-Methylbut-2-enoyl-CoA <=> (S)-2-Methylbutanoyl-CoA. (S)-2-Methylbutanoyl-CoA + Acceptor <=> 2-Methylbut-2-enoyl-CoA + Reduced acceptor (R03172, EC 1.3.8.7). Catalysed by acyl-CoA dehydrogenase: UMN798_0932.
L-Selenocysteine <=> L-Selenocystathionine. O-Phosphorylhomoserine + L-Selenocysteine <=> L-Selenocystathionine + Orthophosphate (R04944, EC 2.5.1.48). Catalysed by cystathionine gamma-synthase: metB.
L-Selenocystathionine <=> Selenohomocysteine. L-Selenocystathionine + H2O <=> Selenohomocysteine + Ammonia + Pyruvate (R04941, EC 4.4.1.13). Catalysed by cysteine-S-conjugate beta-lyase: metC; cysteine-S-conjugate beta-lyase: UMN798_1630.
Selenohomocysteine <=> L-Selenomethionine. Selenohomocysteine + 5-Methyltetrahydropteroyltri-L-glutamate <=> L-Selenomethionine + Tetrahydropteroyltri-L-glutamate (R09365, EC 2.1.1.13, 2.1.1.14). Catalysed by 5-methyltetrahydrofolate--homocysteine methyltransferase: metH; 5-methyltetrahydropteroyltriglutamate--homocysteine methyltransferase: metE.
L-Selenomethionine <=> Selenomethionyl-tRNA(Met). ATP + L-Selenomethionine + tRNA(Met) <=> AMP + Diphosphate + Selenomethionyl-tRNA(Met) (R04773, EC 6.1.1.10). Catalysed by methionyl-tRNA synthetase: metG (UMN798_2326).
L-Selenocysteine <=> L-Selenocystathionine. O-Succinyl-L-homoserine + L-Selenocysteine <=> L-Selenocystathionine + Succinate (R04946, EC 2.5.1.48). Catalysed by cystathionine gamma-synthase: metB.
2',3'-Cyclic GMP <=> Guanosine 3'-phosphate. 2',3'-Cyclic GMP + H2O <=> Guanosine 3'-phosphate (R05135, EC 3.1.4.16). Catalysed by 2',3'-cyclic-nucleotide 2'-phosphodiesterase / 3'-nucleotidase: cpdB.
Guanosine 3'-phosphate <=> Guanosine. Guanosine 3'-phosphate + H2O <=> Guanosine + Orthophosphate (R02148, EC 3.1.3.6). Catalysed by 2',3'-cyclic-nucleotide 2'-phosphodiesterase / 3'-nucleotidase: cpdB; 5'/3'-nucleotidase: surE.
trans-3-Chloroallyl aldehyde <=> trans-3-Chloro-2-propene-1-ol. trans-3-Chloro-2-propene-1-ol + NAD+ <=> trans-3-Chloroallyl aldehyde + NADH + H+ (R05233, EC 1.1.1.1). Catalysed by alcohol dehydrogenase: UMN798_4385; S-(hydroxymethyl)glutathione dehydrogenase / alcohol dehydrogenase: adhC; acetaldehyde dehydrogenase / alcohol dehydrogenase: adh; alcohol dehydrogenase, propanol-preferring: adhP.
cis-3-Chloroallyl aldehyde <=> cis-3-Chloro-2-propene-1-ol. cis-3-Chloro-2-propene-1-ol + NAD+ <=> cis-3-Chloroallyl aldehyde + NADH + H+ (R05234, EC 1.1.1.1). Catalysed by alcohol dehydrogenase: UMN798_4385; S-(hydroxymethyl)glutathione dehydrogenase / alcohol dehydrogenase: adhC; acetaldehyde dehydrogenase / alcohol dehydrogenase: adh; alcohol dehydrogenase, propanol-preferring: adhP.
Chloroacetic acid <=> Glycolate. Chloroacetic acid + H2O <=> Glycolate + Hydrochloric acid (R05287, EC 3.8.1.3). Catalysed by haloacetate dehalogenase: UMN798_0366.
cis-2-Chloro-4-carboxymethylenebut-2-en-1,4-olide <=> 2-Chloromaleylacetate. cis-2-Chloro-4-carboxymethylenebut-2-en-1,4-olide + H2O <=> 2-Chloromaleylacetate (R05511, EC 3.1.1.45). Catalysed by carboxymethylenebutenolidase: ysgA.
D-Galactarate <=> 5-Dehydro-4-deoxy-D-glucarate. D-Galactarate <=> 5-Dehydro-4-deoxy-D-glucarate + H2O (R05608, EC 4.2.1.42). Catalysed by galactarate dehydratase: garD (UMN798_3538); L-talarate/galactarate dehydratase: UMN798_4016.
Reduced riboflavin <=> Riboflavin. Reduced riboflavin + NADP+ <=> Riboflavin + NADPH + H+ (R05707, EC 1.5.1.41). Catalysed by NAD(P)H-flavin reductase: ubiB.
Cobalt-precorrin 3 <=> Cobalt-precorrin 4. Cobalt-precorrin 3 + S-Adenosyl-L-methionine <=> Cobalt-precorrin 4 + S-Adenosyl-L-homocysteine (R05809, EC 2.1.1.131). Catalysed by precorrin-3B C17-methyltransferase / cobalt-factor III methyltransferase: cbiH.
D-Sorbitol <=> Sorbitol 6-phosphate. Protein N(pi)-phospho-L-histidine + D-Sorbitol <=> Protein histidine + Sorbitol 6-phosphate (R05820, EC 2.7.1.198). Catalysed by glucitol/sorbitol PTS system EIIA component: UMN798_2985, srlB (UMN798_3078); glucitol/sorbitol PTS system EIIB component: UMN798_2986, srlE (UMN798_3077); glucitol/sorbitol PTS system EIIC component: UMN798_2984, srlA (UMN798_3076).
Sorbitol 6-phosphate <=> D-Fructose 6-phosphate. Sorbitol 6-phosphate + NAD+ <=> D-Fructose 6-phosphate + NADH + H+ (R07133, EC 1.1.1.140). Catalysed by sorbitol-6-phosphate 2-dehydrogenase: gutD (UMN798_3079).
L-Allothreonine <=> Glycine. L-Allothreonine <=> Glycine + Acetaldehyde (R06171, EC 4.1.2.48). Catalysed by threonine aldolase: ybjU.
Quinate <=> 3-Dehydroquinate. Quinate + NADP+ <=> 3-Dehydroquinate + NADPH + H+ (R06846, EC 1.1.1.282). Catalysed by quinate/shikimate dehydrogenase: aroE.
1-(1-Alkenyl)-sn-glycero-3-phosphoethanolamine <=> O-1-Alk-1-enyl-2-acyl-sn-glycero-3-phosphoethanolamine. O-1-Alk-1-enyl-2-acyl-sn-glycero-3-phosphoethanolamine + H2O <=> 1-(1-Alkenyl)-sn-glycero-3-phosphoethanolamine + Carboxylate (R07379, EC 3.1.1.4). Catalysed by phospholipase A1/A2: pldA.
(R)-Lipoate <=> Lipoyl-AMP. ATP + (R)-Lipoate <=> Diphosphate + Lipoyl-AMP (R07770, EC 6.3.1.20). Catalysed by lipoate---protein ligase: lplA.
4-Fluoromuconolactone <=> 2-Maleylacetate. 4-Fluoromuconolactone + H2O <=> 2-Maleylacetate + Hydrofluoric acid (R08121, EC 3.1.1.45). Catalysed by carboxymethylenebutenolidase: ysgA.
FADH2 <=> FAD. FADH2 + NAD+ <=> FAD + NADH + H+ (R09748, EC 1.5.1.36). Catalysed by flavin reductase (NADH): hpaC.
Reduced riboflavin <=> Riboflavin. Reduced riboflavin + NAD+ <=> Riboflavin + NADH + H+ (R09750, EC 1.5.1.36, 1.5.1.41). Catalysed by flavin reductase (NADH): hpaC; NAD(P)H-flavin reductase: ubiB.
1D-chiro-Inositol <=> 1-Keto-D-chiro-inositol. 1D-chiro-Inositol + NAD+ <=> 1-Keto-D-chiro-inositol + NADH + H+ (R09951, EC 1.1.1.369). Catalysed by myo-inositol 2-dehydrogenase / D-chiro-inositol 1-dehydrogenase: iolG, UMN798_4800.
1-Keto-D-chiro-inositol <=> 2,4,6/3,5-Pentahydroxycyclohexanone (R09952, EC 5.3.99.11). Catalysed by 2-keto-myo-inositol isomerase: UMN798_4794, UMN798_4802.
Linamarin <=> Acetone cyanohydrin. Linamarin + H2O <=> Acetone cyanohydrin + beta-D-Glucose (R10040, EC 3.2.1.21). Catalysed by beta-glucosidase: bglX.
Biotin sulfoxide <=> Biotin. Biotin sulfoxide + NADPH + H+ <=> Biotin + NADP+ + H2O (R10127, EC 1.-.-.-). Catalysed by biotin/methionine sulfoxide reductase: bisC (UMN798_3957).
Propane-1,2-diol <=> Hydroxyacetone. Propane-1,2-diol + NAD+ <=> Hydroxyacetone + NADH + H+ (R10717, EC 1.1.1.6). Catalysed by glycerol dehydrogenase: UMN798_3832, gldA.
L-Allothreonine <=> L-2-Amino-3-oxobutanoic acid. L-Allothreonine + NADP+ <=> L-2-Amino-3-oxobutanoic acid + NADPH + H+ (R10851, EC 1.1.1.381). Catalysed by 3-hydroxy acid dehydrogenase / malonic semialdehyde reductase: UMN798_1576.
(S)-2-Aminobutanoate <=> 2-Oxobutanoate. (S)-2-Aminobutanoate + 2-Oxoglutarate <=> 2-Oxobutanoate + L-Glutamate (R10991, EC 2.6.1.42). Catalysed by branched-chain amino acid aminotransferase: ilvE.
(S)-2-Aminobutanoate <=> gamma-L-Glutamyl-L-2-aminobutyrate. ATP + L-Glutamate + (S)-2-Aminobutanoate <=> ADP + Orthophosphate + gamma-L-Glutamyl-L-2-aminobutyrate (R10993, EC 6.3.2.2). Catalysed by glutamate---cysteine ligase: gshA.
gamma-L-Glutamyl-L-2-aminobutyrate <=> Ophthalmate. ATP + gamma-L-Glutamyl-L-2-aminobutyrate + Glycine <=> ADP + Orthophosphate + Ophthalmate (R10994, EC 6.3.2.3). Catalysed by glutathione synthase: gshB.
(R)-Lipoate <=> Enzyme N6-(lipoyl)lysine. ATP + (R)-Lipoate + [Lipoyl-carrier protein]-L-lysine <=> Protein N6-(lipoyl)lysine + AMP + Diphosphate (R11143, EC 6.3.1.20). Catalysed by lipoate---protein ligase: lplA.
H. pylori KDO2-lipid IVA <=> Stearoyl-KDO2-lipid IVA. Octadecanoyl-[acyl-carrier protein] + H. pylori KDO2-lipid IVA <=> Stearoyl-KDO2-lipid IVA + Acyl-carrier protein (R12193, EC 2.3.1.-). Catalysed by Kdo2-lipid IVA lauroyltransferase/acyltransferase: htrB.
Acyl-[acyl-carrier protein] <=> Acyl phosphate. Acyl-[acyl-carrier protein] + Orthophosphate <=> Acyl phosphate + Acyl-carrier protein (R12240, EC 2.3.1.274). Catalysed by phosphate acyltransferase: plsX (UMN798_1239).
(R)-Lipoate <=> Lipoylprotein. ATP + (R)-Lipoate + Glycine cleavage system H <=> Lipoylprotein + AMP + Diphosphate (R12433, EC 6.3.1.20). Catalysed by lipoate---protein ligase: lplA.
Dihydrolipoate <=> Dihydrolipoyl-AMP. ATP + Dihydrolipoate <=> Dihydrolipoyl-AMP + Diphosphate (R12434). Catalysed by lipoate---protein ligase: lplA.
Daidzin <=> Daidzein. Daidzin + H2O <=> Daidzein + beta-D-Glucose (R13051, EC 3.2.1.21). Catalysed by beta-glucosidase: bglX.
Acyl-[acyl-carrier protein] + Malonyl-[acyl-carrier protein] <=> 3-Oxoacyl-[acyl-carrier protein] + CO2 + Acyl-carrier protein (R02768, EC 2.3.1.179, 2.3.1.41). Catalysed by 3-oxoacyl-[acyl-carrier-protein] synthase I: fabB; 3-oxoacyl-[acyl-carrier-protein] synthase II: fabF.

[Other genes on the map]
UMN798_0805: putative membrane protein [K00424; EC 7.1.1.7]
atpB (UMN798_4206): ATP synthase A chain [K02108]
atpF (UMN798_4204): ATP synthase subunit B [K02109]
atpE (UMN798_4205): ATP synthase subunit C [K02110]
atpA (UMN798_4202): ATP synthase alpha subunit [K02111; EC 7.1.2.2, 7.2.2.1]
atpD (UMN798_4200): ATP synthase beta subunit [K02112; EC 7.1.2.2, 7.2.2.1]
atpH (UMN798_4203): ATP synthase delta subunit [K02113]
atpC (UMN798_4199): ATP synthase epsilon subunit [K02114]
atpG (UMN798_4201): ATP synthase gamma subunit [K02115]
cyoC (UMN798_0484): cytochrome o ubiquinol oxidase subunit III [K02299]
cyoD (UMN798_0483): cytochrome o ubiquinol oxidase C subunit [K02300]
fucU (UMN798_3237): fuscose operon fucU protein [K02431; EC 5.1.3.29]
nagB (UMN798_0739): glucosamine-6-phosphate deaminase [K02564; EC 3.5.99.6]
rfaB (UMN798_4039): lipopolysaccharide 1,6-galactosyltransferase [K02840; EC 2.4.1.-]
rfaC (UMN798_4032): lipopolysaccharide heptosyltransferase-1 [K02841; EC 2.4.99.23]
rfaF (UMN798_4031): ADP-heptose-LPS heptosyltransferase II [K02843; EC 2.4.99.24]
rfaG (UMN798_4042): lipopolysaccharide core biosynthesis protein [K02844; EC 2.4.1.-]
rfaL (UMN798_4033): O-antigen ligase [K02847; EC 2.4.99.26]
rfaP (UMN798_4041): lipopolysaccharide core biosynthesis protein [K02848; EC 2.7.1.235]
rfaQ (UMN798_4043): lipopolysaccharide core biosynthesis protein [K02849; EC 2.4.99.25]
rfaY (UMN798_4036): lipopolysaccharide core biosynthesis protein [K02850; EC 2.7.1.-]
rfaI (UMN798_4038): lipopolysaccharide 1,3-galactosyltransferase [K03278; EC 2.4.1.44]
rfaJ (UMN798_4037): lipopolysaccharide 1,2-glucosyltransferase [K03279; EC 2.4.1.58]
waaK (UMN798_4034): lipopolysaccharide 1,2-N-acetylglucosaminetransferase [K03280; EC 2.4.1.56]
torC (UMN798_4155): cytochrome c-type protein [K03532]
torD (UMN798_4153): TorD protein [K03533]
ftsI (UMN798_0135): penicillin-binding protein 3 precursor [K03587; EC 3.4.16.4]
ftsI2 (UMN798_1932): penicillin-binding protein [K03587; EC 3.4.16.4]
mtgA (UMN798_3618): monofunctional biosynthetic peptidoglycan transglycosylase [K03814; EC 2.4.99.28]
ndh (UMN798_1258): NADH dehydrogenase [K03885; EC 1.6.5.9]
mrcB (UMN798_0211): penicillin-binding protein 1b, peptidoglycan synthetase [K05365; EC 2.4.99.28, 3.4.16.4]
mrcA (UMN798_3795): penicillin-binding protein 1A [K05366; EC 2.4.99.28, 3.4.16.4]
pbpC (UMN798_2731): penicillin-binding protein 1C [K05367; EC 2.4.99.28]
mrdA (UMN798_0692): penicillin-binding protein 2 [K05515; EC 3.4.16.4]
UMN798_2014: penicillin-binding protein [K05515; EC 3.4.16.4]
dacA (UMN798_0689): D-alanine carboxypeptidase [K07258; EC 3.4.16.4]
dacC (UMN798_0939): D-alanyl-D-alanine carboxypeptidase (penicillin-binding protein 6 precursor) [K07258; EC 3.4.16.4]
dacD (UMN798_2228): penicillin-binding protein [K07258; EC 3.4.16.4]
UMN798_3591: Penicillin-binding protein (D-alanyl-D-alanine carboxypeptidase) [K07259; EC 3.4.16.4, 3.4.21.-]
yihQ (UMN798_4356): putative glycosyl hydrolase [K15922; EC 3.2.1.199]
UMN798_2675: putative exported protein [K21469; EC 3.4.16.4]
UMN798_3562: hypothetical protein [K24843]
UMN798_1907: putative hydrolase [K29029; EC 5.3.2.2]

[Modules complete in this genome]
Valine/isoleucine biosynthesis, pyruvate => valine / 2-oxobutanoate => isoleucine (M00019)
Serine biosynthesis, glycerate-3P => serine (M00020)
Cysteine biosynthesis, serine => cysteine (M00021)
Shikimate pathway, phosphoenolpyruvate + erythrose-4P => chorismate (M00022)
Tryptophan biosynthesis, chorismate => tryptophan (M00023)
Phenylalanine biosynthesis, chorismate => phenylpyruvate => phenylalanine (M00024)
Tyrosine biosynthesis, chorismate => HPP => tyrosine (M00025)
Riboflavin biosynthesis, plants and bacteria, GTP => riboflavin/FMN/FAD (M00125)
Tetrahydrofolate biosynthesis, GTP => THF (M00126)
Fumarate reductase, prokaryotes (M00150)
C10-C20 isoprenoid biosynthesis, bacteria (M00364)
Histidine biosynthesis, PRPP => histidine (M00026)
Ornithine biosynthesis, glutamate => ornithine (M00028)
Thiamine biosynthesis, prokaryotes, AIR (+ DXP/tyrosine) => TMP/TPP (M00127)
De novo purine biosynthesis, PRPP + glutamine => IMP (M00048)
Adenine ribonucleotide biosynthesis, IMP => ADP,ATP (M00049)
Guanine ribonucleotide biosynthesis, IMP => GDP,GTP (M00050)
De novo pyrimidine biosynthesis, glutamine (+ PRPP) => UMP (M00051)
Pyrimidine ribonucleotide biosynthesis, UMP => UDP/UTP,CDP/CTP (M00052)
Deoxyribonucleotide biosynthesis, ADP/GDP/CDP/UDP => dATP/dGTP/dCTP/dUTP (M00053)
beta-Oxidation, acyl-CoA synthesis (M00086)
Polyamine biosynthesis, arginine => agmatine => putrescine => spermidine (M00133)
KDO2-lipid A biosynthesis, Raetz pathway, LpxL-LpxM type (M00060)
Glucuronate degradation, glucuronate => pyruvate + glyceraldehyde-3P (M00061)
CMP-KDO biosynthesis, ribulose-5P => CMP-KDO (M00063)
ADP-LDmanHep biosynthesis, sedoheptulose-7P => ADP-LDmanHep (M00064)
Cytochrome bd ubiquinol oxidase (M00153)
Formaldehyde assimilation, ribulose monophosphate pathway (M00345)
Histidine degradation, histidine => N-formiminoglutamate => glutamate (M00045)
NADH:quinone oxidoreductase, prokaryotes (M00144)
Succinate dehydrogenase, prokaryotes (M00149)
Citrate cycle, first carbon oxidation, oxaloacetate => 2-oxoglutarate (M00010)
Citrate cycle, second carbon oxidation, 2-oxoglutarate => oxaloacetate (M00011)
Glyoxylate cycle (M00012)
Glycolysis, core module involving three-carbon compounds (M00002)
Gluconeogenesis, oxaloacetate => fructose-6P (M00003)
Pentose phosphate pathway (Pentose phosphate cycle) (M00004)
PRPP biosynthesis, ribose-5P => PRPP (M00005)
Pentose phosphate pathway, oxidative phase, glucose-6P => ribulose-5P (M00006)
Glycolysis (Embden-Meyerhof pathway), glucose => pyruvate (M00001)
NAD biosynthesis, aspartate => quinolinate => NAD (M00115)
Menaquinone biosynthesis, chorismate (+ polyprenyl-PP) => menaquinol (M00116)
Ubiquinone biosynthesis, prokaryotes, chorismate (+ polyprenyl-PP) => ubiquinol (M00117)
Glutathione biosynthesis, glutamate => glutathione (M00118)
Pantothenate biosynthesis, valine/L-aspartate => pantothenate (M00119)
Pentose phosphate pathway, non-oxidative phase, fructose-6P => ribose-5P (M00007)
Entner-Doudoroff pathway, glucose-6P => glyceraldehyde-3P + pyruvate (M00008)
Citrate cycle (TCA cycle, Krebs cycle) (M00009)
Proline biosynthesis, glutamate => proline (M00015)
Lysine biosynthesis, succinyl-DAP pathway, aspartate => lysine (M00016)
Methionine biosynthesis, aspartate => homoserine => methionine (M00017)
Threonine biosynthesis, aspartate => homoserine => threonine (M00018)
Coenzyme A biosynthesis, pantothenate => CoA (M00120)
Heme biosynthesis, plants and bacteria, glutamate => heme (M00121)
Cobalamin biosynthesis, cobyrinate a,c-diamide => cobalamin (M00122)
Biotin biosynthesis, pimeloyl-ACP/CoA => biotin (M00123)
Pyridoxal phosphate biosynthesis, erythrose-4P => pyridoxal-P (M00124)
C5 isoprenoid biosynthesis, non-mevalonate pathway (M00096)
Assimilatory sulfate reduction, sulfate => H2S (M00176)
Homoprotocatechuate degradation, homoprotocatechuate => 2-oxohept-3-enedioate (M00533)
UDP-Glc biosynthesis, Glc => UDP-Glc (M00549)
Ascorbate degradation, ascorbate => D-xylulose-5P (M00550)
Galactonate degradation, De Ley-Doudoroff pathway, galactonate => glycerate-3P (M00552)
Glycine cleavage system (M00621)
Galactose degradation, Leloir pathway, galactose => alpha-D-glucose-1P (M00632)
Und-P-alpha-L-Ara4N biosynthesis, UDP-Glc => UDP-L-Ara4FN => Und-P-alpha-L-Ara4N (M00761)
Cytochrome o ubiquinol oxidase (M00417)
UDP-Gal biosynthesis, Gal => UDP-Gal (M00554)
Dissimilatory nitrate reduction, nitrate => ammonia (M00530)
Trehalose biosynthesis, D-glucose-1P => trehalose (M00565)
Isoleucine biosynthesis, threonine => 2-oxobutanoate => isoleucine (M00570)
Pimeloyl-ACP biosynthesis, BioC-BioH pathway, malonyl-ACP => pimeloyl-ACP (M00572)
F-type ATPase, prokaryotes and chloroplasts (M00157)
Phosphate acetyltransferase-acetate kinase pathway, acetyl-CoA => acetate (M00579)
Pentose phosphate pathway, archaea, fructose-6P => ribose-5P (M00580)
Leucine biosynthesis, 2-oxoisovalerate => 2-oxoisocaproate (M00432)
Fatty acid biosynthesis, initiation (M00082)
Fatty acid biosynthesis, elongation (M00083)
CAM (Crassulacean acid metabolism), dark (M00168)
Pyruvate oxidation, pyruvate => acetyl-CoA (M00307)
beta-Oxidation (M00087)
Phosphatidylethanolamine (PE) biosynthesis, PA => PS => PE (M00093)
Arginine biosynthesis, ornithine => arginine (M00844)
Siroheme biosynthesis, glutamyl-tRNA => siroheme (M00846)
Glycogen degradation, glycogen => glucose-6P (M00855)
Glycogen biosynthesis, glucose-1P => glycogen/starch (M00854)
Arginine succinyltransferase pathway, arginine => glutamate (M00879)
Lipoic acid biosynthesis, plants and bacteria, octanoyl-ACP => dihydrolipoyl-E2/H (M00881)
Molybdenum cofactor biosynthesis, GTP => molybdenum cofactor (M00880)
Pyrimidine deoxyribonucleotide biosynthesis, UDP => dTTP (M00938)
Proline degradation, proline => glutamate (M00970)
Lysine degradation, bacteria, L-lysine => succinate (M00956)
UDP-GlcNAc biosynthesis, prokaryotes, Fru-6P => UDP-GlcNAc (M00909)
Thiamine salvage pathway, HMP/HET => TMP (M00899)
Ubiquinone biosynthesis, O2-independent, prokaryotes, chorismate (+ polyprenyl-PP) => ubiquinol (M00989)
UDP-MurNAc biosynthesis, Fru-6P => UDP-MurNAc (M00995)
GDP-L-Fuc biosynthesis, GDP-Man => GDP-L-Fuc (M01016)
CDP-Abe biosynthesis, Glc-1P => CDP-Abe (M01030)
PreQ1 biosynthesis, GTP => 7-Aminomethyl-7-deazaguanine (M00988)
Sulfoquinovose degradation, sulfoglycolytic Embden-Meyerhof pathway, beta-sulfoquinovose => (S)-DHPS (M01049)
UDP-ManNAcA biosynthesis, UDP-GlcNAc => UDP-ManNAcA (M01014)
dTDP-D-Fuc4NAc biosynthesis, Glc-1P => dTDP-D-Fuc4NAc (M01025)
Methylcitrate cycle (M00982)
GDP-Man biosynthesis, Fru-6P => GDP-Man (M01000)
